One subsystem of 1496.4688.PATRIC.KEGGprot.bhi (csbl/cdifficile_diet_interactions), a genome-scale metabolic model of an organism or community that the file does not name: 3 reactions and 4 genes.
The model file names no subsystems; reactions are grouped by the subsystem or pathway that their identifiers have in BiGG, VMH, KEGG or MetaCyc, so a group may be only a fragment of its pathway.
Gene identifiers with a prefix, such as lmoi:VV02_16325, appear to be sequence matches in KEGG and can belong to other species.

- (4S,7R)-4-Isopropenyl-7-methyl-2-oxo-oxepanone + H2O -> (3S)-6-Hydroxy-3-isopropenyl-heptanoate + H+ in the cytosol. 4-isopropenyl-7-methyloxepan-2-one lactonohydrolase (EC 3.1.1.83), encoded by lmoi:VV02_16325 or kphy:AOZ06_24390.
- Perillyl alcohol + NAD <-> Perillaldehyde + NADH + H+ in the cytosol. Perillyl-alcohol:NAD+ oxidoreductase (EC 1.1.1.144), encoded by ag:AAC25032.
- Perillaldehyde + H2O + NAD <-> Perillic acid + NADH + 2 H+ in the cytosol. Aldehyde:NAD+ oxidoreductase (EC 1.2.1.3), encoded by cdf:CD630_22060.

Subsystem: Limonene and pinene degradation